Lactobacillus paracollinoides strain TMW 1.1979 (Tjmoutinho/Lactobacillus): genome-scale metabolic model of Secundilactobacillus paracollinoides
File 240427.19.xml in the GitHub repository Tjmoutinho/Lactobacillus.

The model has 1263 reactions, 1350 metabolites and 671 genes. Metabolites by compartment: cytosol 1252, extracellular 98.
The model file names no subsystems; reactions are grouped by the subsystem or pathway that their identifiers have in BiGG, VMH, KEGG or MetaCyc, so a group may be only a fragment of its pathway.

Subsystems (reactions, genes):
- Reactions with no subsystem: 365, 237
- Transport: 103, 93
- Exchange and demand reactions: 99, 0
- Purine metabolism: 52, 49
- Pyrimidine metabolism: 42, 41
- Porphyrin and chlorophyll metabolism: 31, 16
- Fatty acid biosynthesis: 26, 6
- Arginine and proline metabolism: 22, 22
- Glycine, serine and threonine metabolism: 22, 39
- Glycolysis / Gluconeogenesis: 19, 36
- Pentose phosphate pathway: 18, 23
- Cysteine and methionine metabolism: 15, 17
- Galactose metabolism: 15, 13
- Fatty acid elongation: 13, 6
- Alanine, aspartate and glutamate metabolism: 13, 23
- Phenylalanine, tyrosine and tryptophan biosynthesis: 13, 19
- Amino sugar and nucleotide sugar metabolism: 13, 11
- Ubiquinone and other terpenoid-quinone biosynthesis: 13, 15
- Pantothenate and CoA biosynthesis: 12, 10
- Histidine metabolism: 12, 13
- Glyoxylate and dicarboxylate metabolism: 12, 11
- Folate biosynthesis: 11, 9
- Nicotinate and nicotinamide metabolism: 11, 14
- Pentose and glucuronate interconversions: 10, 22
- Pyruvate metabolism: 10, 18
- One carbon pool by folate: 10, 7
- Terpenoid backbone biosynthesis: 10, 9
- Glycerophospholipid metabolism: 9, 10
- Vitamin B6 metabolism: 9, 6
- Propanoate metabolism: 8, 14
- Primary bile acid biosynthesis: 8, 10
- Riboflavin metabolism: 8, 7
- Peptidoglycan biosynthesis: 7, 5
- Lysine biosynthesis: 7, 4
- Thiamine metabolism: 7, 8
- Naphthalene degradation: 7, 9
- Starch and sucrose metabolism: 6, 10
- Citrate cycle (TCA cycle): 6, 4
- Phenylalanine metabolism: 6, 9
- Anthocyanin biosynthesis: 6, 1
- Valine, leucine and isoleucine degradation: 6, 8
- Glycerolipid metabolism: 5, 14
- Butanoate metabolism: 5, 4
- Glutathione metabolism: 4, 5
- Benzoate degradation: 4, 6
- Ether lipid metabolism: 4, 2
- Methane metabolism: 4, 5
- Phenylpropanoid biosynthesis: 4, 1
- beta-Alanine metabolism: 4, 6
- Fructose and mannose metabolism: 4, 4
- Streptomycin biosynthesis: 4, 5
- Atrazine degradation: 4, 3
- Geraniol degradation: 4, 6
- Retinol metabolism: 4, 9
- D-Glutamine and D-glutamate metabolism: 4, 5
- Lysine degradation: 4, 3
- Limonene and pinene degradation: 3, 2
- alpha-Linolenic acid metabolism: 3, 5
- Taurine and hypotaurine metabolism: 3, 7
- Inositol phosphate metabolism: 3, 2
- Fatty Acid Degradation: 3, 14
- Tyrosine metabolism: 3, 12
- superpathway of chorismate metabolism: 3, 2
- Polycyclic aromatic hydrocarbon degradation: 3, 2
- Chloroalkane and chloroalkene degradation: 3, 9
- Drug metabolism - cytochrome P450: 3, 8
- Carbon fixation in photosynthetic organisms: 3, 4
- Tryptophan metabolism: 3, 2
- Xylene degradation: 3, 2
- Phosphonate and phosphinate metabolism: 2, 3
- Ascorbate and aldarate metabolism: 2, 2
- Steroid biosynthesis: 2, 1
- Aminobenzoate degradation: 2, 2
- adenosylcobalamin biosynthesis II (aerobic): 2, 1
- D-Alanine metabolism: 2, 2
- Carotenoid biosynthesis: 2, 2
- Zeatin biosynthesis: 2, 1
- long-chain fatty acid activation: 2, 1
- Drug metabolism - other enzymes: 2, 3
- S-adenosyl-L-methionine cycle I: 1, 2
- superpathway of purines degradation in plants: 1, 1
- homospermidine biosynthesis: 1, 1
- Ethylbenzene degradation: 1, 1
- (aminomethyl)phosphonate degradation: 1, 1
- Tropane, piperidine and pyridine alkaloid biosynthesis: 1, 1
- iron reduction and absorption: 1, 1
- 2-deoxy-D-glucose 6-phosphate degradation: 1, 2
- pyruvate fermentation to opines: 1, 1
- L-proline biosynthesis II (from arginine): 1, 1
- poly(ribitol phosphate) wall teichoic acid biosynthesis I (B. subtilis): 1, 1
- Sphingolipid metabolism: 1, 1
- fructan biosynthesis: 1, 2
- glycerol degradation I: 1, 5
- citrate lyase activation: 1, 1
- Clavulanic acid biosynthesis: 1, 2
- acetyl-CoA fermentation to butanoate II: 1, 4
- Synthesis and degradation of ketone bodies: 1, 1
- 1,3-propanediol biosynthesis (engineered): 1, 1
- Lipoic acid metabolism: 1, 3
- DDT degradation: 1, 1
- Selenocompound metabolism: 1, 2
- Flavone and flavonol biosynthesis: 1, 1
- rubber biosynthesis: 1, 1
- Nitrogen metabolism: 1, 1
- Biotin metabolism: 1, 1
- sophoraflavanone G biosynthesis: 1, 1
- Valine, leucine and isoleucine biosynthesis: 1, 2
- heterolactic fermentation: 1, 2
- ATP biosynthesis: 1, 5
- Dioxin degradation: 1, 1
- Lipopolysaccharide biosynthesis: 1, 1
- superpathway of methylglyoxal degradation: 1, 4
- aerobic respiration I (cytochrome c): 1, 1
- dibenzothiophene desulfurization: 1, 2
- Toluene degradation: 1, 5
- Cyanoamino acid metabolism: 1, 1
- Metabolism of xenobiotics by cytochrome P450: 1, 8
- Glycosphingolipid biosynthesis - ganglio series: 1, 1
- L-methionine salvage from L-homocysteine: 1, 2
- L-lysine biosynthesis V: 1, 1
- Sesquiterpenoid and triterpenoid biosynthesis: 1, 1
- Styrene degradation: 1, 1
- C5-Branched dibasic acid metabolism: 1, 1
- sedoheptulose bisphosphate bypass: 1, 2
- pentose phosphate pathway (oxidative branch) I: 1, 1
- superpathway of pentose and pentitol degradation: 1, 1
- L-isoleucine degradation I: 1, 0
- enterobacterial common antigen biosynthesis: 1, 0
- L-leucine degradation I: 1, 0

Biomass reaction GramPositiveBiomass auto biomass: 41.2914 ATP + 0.00793966 NAD + 0.00793966 NADP + 0.00793966 CoA + 0.00793966 FAD + 0.00793966 Pyridoxal phosphate + 0.00793966 S-Adenosyl-L-methionine + 0.261005 L-Glutamate + 0.00793966 Heme + 0.00793966 Mn2+ + 0.409331 Glycine + 0.00793966 Zn2+ + 0.267561 L-Alanine + 0.0424026 GTP + 0.323695 L-Lysine + 0.148326 L-Aspartate + 0.00793966 GSH + 0.00793966 Sulfate + 0.193398 L-Arginine + 0.0261242 CTP + 0.261005 L-Glutamine + 0.216753 L-Serine + 0.00793966 TPP + 0.00793966 Cu2+ + 0.113498 L-Methionine + 0.0282247 UTP + 0.00793966 Ca2+ + 0.0544956 L-Tryptophan + 0.176189 L-Phenylalanine + 41.257 H+ + 0.11104 L-Tyrosine + 0.056954 L-Cysteine + 0.00793966 Tetrahydrofolate + 0.00793966 Cl- + 0.34746 L-Leucine + 0.0142487 dATP + 0.00793966 Putrescine + 0.0819482 L-Histidine + 0.161028 L-Proline + 0.148326 L-Asparagine + 0.00793966 Co2+ + 0.307716 L-Valine + 0.186842 L-Threonine + 0.00793966 Calomide + 0.00793966 10-Formyltetrahydrofolate + 0.00793966 K+ + 0.00793966 Riboflavin + 0.0126255 dGTP + 0.00793966 Mg + 0.00793966 Spermidine + 0.270429 L-Isoleucine + 0.00793966 5-Methyltetrahydrofolate + 0.0126255 dCTP + 0.0142487 TTP + 0.00793966 Siroheme + 0.00180606 Bactoprenyl diphosphate + 0.00793966 Fe2+ + 0.00793966 fe3 + 0.00180606 tcam + 0.00793966 ACP + 0.00793966 2-Demethylmenaquinone 8 + 0.00793966 Menaquinone 8 + 0.00858713 phosphatidylethanolamine dioctadecanoyl + 0.00858713 Phosphatidylglycerol dioctadecanoyl + 0.00793966 Ubiquinone-8 + 0.00180606 Peptidoglycan polymer (n subunits) + 0.00180606 glycerol teichoic acid (n=45), linked, unsubstituted + 0.00180606 glycerol teichoic acid (n=45), linked, D-ala substituted + 0.00180606 glycerol teichoic acid (n=45), linked, glucose substituted + 0.00858713 Diisoheptadecanoylphosphatidylethanolamine + 0.00858713 Dianteisoheptadecanoylphosphatidylethanolamine + 0.00858713 Diisoheptadecanoylphosphatidylglycerol + 0.00858713 Dianteisoheptadecanoylphosphatidylglycerol + 0.00180606 Stearoyllipoteichoic acid (n=24), linked, unsubstituted + 0.00180606 Isoheptadecanoyllipoteichoic acid (n=24), linked, unsubstituted + 0.00180606 Anteisoheptadecanoyllipoteichoic acid (n=24), linked, unsubstituted + 0.00180606 Stearoyllipoteichoic acid (n=24), linked, glucose substituted + 0.00180606 Isoheptadecanoyllipoteichoic acid (n=24), linked, glucose substituted + 0.00180606 Anteisoheptadecanoyllipoteichoic acid (n=24), linked, glucose substituted + 0.00180606 Stearoyllipoteichoic acid (n=24), linked, N-acetyl-D-glucosamine + 0.00180606 Isoheptadecanoyllipoteichoic acid (n=24), linked, N-acetyl-D-glucosamine + 0.00180606 Anteisoheptadecanoyllipoteichoic acid (n=24), linked, N-acetyl-D-glucosamine + 0.00180606 Stearoyllipoteichoic acid (n=24), linked, D-alanine substituted + 0.00180606 Isoheptadecanoyllipoteichoic acid (n=24), linked, D-alanine substituted + 0.00180606 Anteisoheptadecanoyllipoteichoic acid (n=24), linked, D-alanine substituted + 0.00858713 Stearoylcardiolipin (B. subtilis) + 0.00858713 Isoheptadecanoylcardiolipin (B. subtilis) + 0.00858713 Anteisoheptadecanoylcardiolipin (B. subtilis) + Protein biosynthesis + DNA replication + RNA transcription => 45.354 H2O + 41.257 ADP + 41.2491 Phosphate + 0.184895 PPi + 0.00793966 Dimethylbenzimidazole + 0.00793966 Cobinamide + Biomass + 0.00793966 apo-ACP + 0.00722423 Peptidoglycan polymer (n-1 subunits)